Arachidonic acid metabolism in Arthrobacter phenanthrenivorans (strain DSM 18606 / JCM 16027 / LMG 23796 / Sphe3)
Subsystem of Path2Models BMID000000141893, a genome-scale metabolic model of Arthrobacter phenanthrenivorans (strain DSM 18606 / JCM 16027 / LMG 23796 / Sphe3). It holds 3 reactions and 5 genes.
The model assigns no subsystems; reactions are grouped by the KEGG pathway of their KEGG reaction, so a group may be only a fragment of its pathway. Arrows are two-way because the pipeline did not curate directions.

1. Glutathione: 15-HPETE oxidoreductase, EC 1.11.1.9
   15(S)-HPETE(1-) + 2 glutathione <-> glutathione disulfide(2-) + H2O + 15(S)-HETE(1-)  (intracellular)
   Genes: Asphe3_05890
   KEGG R07035

2. Glutathione: 5-HPETE oxidoreductase, EC 1.11.1.9
   2 glutathione + 5(S)-HPTE <-> glutathione disulfide(2-) + H2O + 5-hydroxy-6E,8Z,11Z,14Z-icosatetraenoate  (intracellular)
   Genes: Asphe3_05890
   KEGG R07034

3. (5-Glutamyl)-peptide:amino-acid 5-glutamyltransferase, EC 2.3.2.2
   H(+) + an L-amino acid + leukotriene C4 <-> 5-L-glutamyl amino acid + leukotriene D4  (intracellular)
   Genes: Asphe3_10950 or Asphe3_38060 or MetaCyc_GJHZ_1092_MONOMER or MetaCyc_GJHZ_3793_MONOMER
   KEGG R03867